One subsystem of KBase model GCF_001586215.1, a genome-scale metabolic model of Corynebacterium simulans: 3 reactions and 3 genes.
The model file names no subsystems; reactions are grouped by the subsystem or pathway that their identifiers have in BiGG, VMH, KEGG or MetaCyc, so a group may be only a fragment of its pathway.

reaction | equation | compartment | EC | gene rule | PMID
5-carboxymethyl-2-hydroxymuconic-semialdehyde:NAD+ oxidoreductase | H2O + NAD + 5-Carboxymethyl-2-hydroxymuconic semialdehyde => NADH + 2 H+ + 5-Carboxymethyl-2-hydroxymuconate | cytosol | 1.1.1.312, 1.2.1.45, 1.2.1.60 | WM42_RS07120 | -
5-Carboxymethyl-2-hydroxymuconate delta2,delta4-2-oxo,delta3-isomerase | 5-Carboxymethyl-2-hydroxymuconate <=> 5-Carboxy-2-oxohept-3-enedioate | cytosol | 5.3.3.10 | WM42_RS07110 | -
rxn02883 | 2,4-Dihydroxyhept-2-enedioate => H2O + 2-Oxohept-3-enedioate | cytosol | 4.2.1.- | WM42_RS07130 | -

Subsystem: Tyrosine metabolism